IMPSYN-HIGH-HCO3 in an organism or community that the file does not name
Subsystem of 376_genome (pavan-kumar-s/community_modelling), a genome-scale metabolic model of an organism or community that the file does not name. It holds 5 reactions and 3 genes.

1. N6-(1,2-dicarboxyethyl)AMP AMP-lyase (fumarate-forming) (rxn00800_c0), EC 4.3.2.2
   Adenylosuccinate <-> AMP + Fumarate  (cytosol)
   Genes: NODE_14_10967_9627

2. 1-(5'-Phosphoribosyl)-5-amino-4-(N-succinocarboxamide)-imidazole AMP-lyase (rxn03136_c0), EC 4.3.2.2
   SAICAR <-> H+ + Fumarate + AICAR  (cytosol)
   Genes: NODE_14_10967_9627

3. 10-Formyltetrahydrofolate:5'-phosphoribosyl-5-amino-4-imidazolecarboxamide formyltransferase (rxn03137_c0), EC 2.1.2.3
   10-Formyltetrahydrofolate + AICAR <-> Tetrahydrofolate + FAICAR  (cytosol)
   Genes: NODE_1_1431368_1432870

4. IMP 1,2-hydrolase (decyclizing) (rxn00832_c0), EC 3.5.4.10
   H2O + IMP <-> FAICAR  (cytosol)
   Genes: NODE_1_1431368_1432870

5. 1-(5-Phosphoribosyl)-5-amino-4-carboxyimidazole:L-aspartate ligase (ADP-forming) (rxn03147_c0), EC 6.3.2.6
   ATP + L-Aspartate + 5'-Phosphoribosyl-4-carboxy-5-aminoimidazole -> H+ + ADP + Phosphate + SAICAR  (cytosol)
   Genes: NODE_2_888878_889813